TBhypo3463 (joshamilton/Hamilton_acI_2017): Starch and sucrose metabolism
Organism: an organism or community that the file does not name
3 reactions and 3 genes.
The model file names no subsystems; reactions are grouped by the subsystem or pathway that their identifiers have in BiGG, VMH, KEGG or MetaCyc, so a group may be only a fragment of its pathway.

reaction | equation | compartment | EC | gene rule | PMID
rxn00222_c: 1,4-beta-D-Glucan glucohydrolase | CELB -> 2 D-Glucose | cytosol | 3.2.1.21, 3.2.1.74 | TBhypo3463_CDS_1369 or TBhypo3463_CDS_1932 | -
rxn00020_c: beta-D-Glucoside glucohydrolase | CELB -> 2 beta-D-Glucose | cytosol | 3.2.1.21 | TBhypo3463_CDS_1369 or TBhypo3463_CDS_1932 | -
rxn00022_c: alpha-D-Glucoside glucohydrolase | Maltose -> 2 D-Glucose | cytosol | 3.2.1.20 | TBhypo3463_CDS_2408 | -

Genes: TBhypo3463_CDS_1369, TBhypo3463_CDS_1932, TBhypo3463_CDS_2408